Reactions with no subsystem in Anaeromyxobacter dehalogenans (strain 2CP-1 / ATCC BAA-258) (part 2 of 5)
Subsystem of Path2Models BMID000000140385, a genome-scale metabolic model of Anaeromyxobacter dehalogenans (strain 2CP-1 / ATCC BAA-258). It holds 713 reactions and 609 genes.

144. MNXR20006_i, EC 4.2.1.59
   H2O + a crotonyl-[acp] <-> a (R)-3-hydroxybutanoyl-[acp]  (intracellular)

145. MNXR24381_i, EC 1.3.1.-
   a (1'-hydroxy-3',5'-dioxo-2'-(3''-oxobutanoyl)cyclohexyl)-3,5-dioxohexanethioate-[PKS-acp] + NADPH <-> a (1',5'-dihydroxy-3'-oxo-2'-(3''-oxobutanoyl)cyclohexyl)-3,5-dioxohexanethioate-[PKS-acp] + NADP(+)  (intracellular)
   Genes: MetaCyc_GH35_482_MONOMER or MetaCyc_GH35_1855_MONOMER or MetaCyc_GH35_1898_MONOMER or MetaCyc_GH35_3276_MONOMER or MetaCyc_GH35_3280_MONOMER or MetaCyc_GH35_3332_MONOMER or MetaCyc_GH35_3712_MONOMER

146. MNXR64040_i, EC 1.1.1.100
   H(+) + a cis,cis-delta7,19-3-oxo-C38:2-[acp] + NADPH <-> a cis,cis-delta7,19-3-hydroxyC38:2-[acp] + NADP(+)  (intracellular)
   Genes: MetaCyc_GH35_2971_MONOMER

147. MNXR64051_i, EC 1.1.1.100
   H(+) + a cis-delta15-3-oxo-C34:1-[acp] + NADPH <-> a cis-delta15-3-hydroxyC34:1-[acp] + NADP(+)  (intracellular)
   Genes: MetaCyc_GH35_2971_MONOMER

148. MNXR20331_i, EC 1.3.1.10
   H(+) + a trans-2-enoyl-[acyl-carrier protein] + NADPH <-> NADP(+) + a 2,3,4-saturated fatty acyl-[acp]  (intracellular)

149. MNXR63931_i, EC 2.3.1.51
   a 1,2-diacylglycerol-3-phosphate + holo-[acyl-carrier protein] <-> 1-acyl-sn-glycerol 3-phosphate + a 2,3,4-saturated fatty acyl-[acp]  (intracellular)
   Genes: MetaCyc_GH35_1896_MONOMER or MetaCyc_GH35_4123_MONOMER

150. acyl-ACP:sn-glycerol-3-phosphate 1-O-acyltransferase, EC 2.3.1.15
   sn-glycerol 3-phosphate(2-) + acyl-[acyl-carrier protein] <-> 1-acyl-sn-glycerol 3-phosphate + holo-[acyl-carrier protein]  (intracellular)
   Genes: MetaCyc_GH35_2974_MONOMER or MetaCyc_GH35_2698_MONOMER

151. acyl-ACP:1-acyl-sn-glycerol-3-phosphate 2-O-acyltransferase, EC 2.3.1.51
   a 1,2-diacylglycerol-3-phosphate + holo-[acyl-carrier protein] <-> 1-acyl-sn-glycerol 3-phosphate + acyl-[acyl-carrier protein]  (intracellular)
   Genes: MetaCyc_GH35_278_MONOMER or MetaCyc_GH35_2374_MONOMER or MetaCyc_GH35_1896_MONOMER or MetaCyc_GH35_4123_MONOMER

152. MNXR61508_i, EC 2.3.1.41
   CO(2) + a 3-oxoacyl-[acp] + holo-[acyl-carrier protein] <-> a malonyl-[acp] + acyl-[acyl-carrier protein]  (intracellular)
   Genes: MetaCyc_GH35_2969_MONOMER or MetaCyc_GH35_4097_MONOMER or MetaCyc_GH35_4098_MONOMER or MetaCyc_GH35_5_MONOMER or MetaCyc_GH35_2973_MONOMER

153. MNXR47463_i, EC 2.3.1.41
   CO(2) + an acetoacetyl-[acp] + holo-[acyl-carrier protein] <-> acetyl-[acyl-carrier protein] + a malonyl-[acp]  (intracellular)
   Genes: MetaCyc_GH35_4097_MONOMER or MetaCyc_GH35_4098_MONOMER

154. MNXR37883_i, EC 2.3.1.41
   CO(2) + a 3-oxo-dodecanoyl-[acp] + holo-[acyl-carrier protein] <-> a decanoyl-[acp] + a malonyl-[acp]  (intracellular)
   Genes: MetaCyc_GH35_2969_MONOMER or MetaCyc_GH35_4097_MONOMER or MetaCyc_GH35_4098_MONOMER

155. MNXR63795_i, EC 2.3.1.41
   H(+) + a decanoyl-[acp] + malonyl-CoA <-> CoA + CO(2) + a 3-oxo-dodecanoyl-[acp]  (intracellular)
   Genes: MetaCyc_GH35_2969_MONOMER or MetaCyc_GH35_4097_MONOMER or MetaCyc_GH35_4098_MONOMER or MetaCyc_GH35_5_MONOMER or MetaCyc_GH35_2973_MONOMER

156. MNXR23874_i, EC 1.1.1.100
   H(+) + NADPH + a 3-oxo-dodecanoyl-[acp] <-> a (R)-3-hydroxydodecanoyl-[acp] + NADP(+)  (intracellular)
   Genes: MetaCyc_GH35_2971_MONOMER

157. MNXR23875_i, EC 4.2.1.59
   H2O + a trans dodec-2-enoyl-[acp] <-> a (R)-3-hydroxydodecanoyl-[acp]  (intracellular)

158. MNXR64075_i, EC 1.1.1.100
   H(+) + a cis,cis-delta11,23-3-oxo-C42:2-[acp] + NADPH <-> a cis,cis-delta11,23-3-hydroxyC42:2-[acp] + NADP(+)  (intracellular)
   Genes: MetaCyc_GH35_2971_MONOMER

159. MNXR64079_i, EC 1.1.1.100
   H(+) + a cis,cis-delta17,29-3-oxo-C48:2-[acp] + NADPH <-> a cis,cis-delta17,29-3-hydroxyC48:2-[acp] + NADP(+)  (intracellular)
   Genes: MetaCyc_GH35_2971_MONOMER

160. hexadecanal:NADP+ delta2-oxidoreductase, EC 1.3.1.27
   H(+) + trans-hexadec-2-enal + NADPH <-> NADP(+) + hexadecanal  (intracellular)
   Genes: MetaCyc_GH35_1251_MONOMER or MetaCyc_GH35_1377_MONOMER or MetaCyc_GH35_1631_MONOMER or MetaCyc_GH35_2144_MONOMER or MetaCyc_GH35_2434_MONOMER or MetaCyc_GH35_2448_MONOMER or MetaCyc_GH35_2914_MONOMER

161. MNXR64039_i, EC 1.1.1.100
   H(+) + a cis-delta13-3-oxo-C32:1-[acp] + NADPH <-> a cis-delta13-3-hydroxyC32:1-[acp] + NADP(+)  (intracellular)
   Genes: MetaCyc_GH35_2971_MONOMER

162. MNXR21510_i, EC 1.1.1.100
   H(+) + a 3-oxo-pimelyl-[acp] methyl ester + NADPH <-> a 3R-hydroxypimelyl-[acp] methyl ester + NADP(+)  (intracellular)
   Genes: MetaCyc_GH35_2971_MONOMER

163. MNXR21511_i, EC 4.2.1.59
   a 3R-hydroxypimelyl-[acp] methyl ester <-> an enoylpimelyl-[acp] methyl ester + H2O  (intracellular)

164. MNXR21512_i, EC 1.3.1.10
   H(+) + an enoylpimelyl-[acp] methyl ester + NADPH <-> a pimelyl-[acp] methyl ester + NADP(+)  (intracellular)

165. MNXR21513_i, EC 3.1.1.85
   H(+) + a pimelyl-[acp] + methanol <-> a pimelyl-[acp] methyl ester + H2O  (intracellular)
   Genes: MetaCyc_GH35_344_MONOMER

166. NADPH2:quinone oxidoreductase, EC 1.6.5.5
   a quinone + NADPH <-> NADP(+) + semiquinone  (intracellular)
   Genes: MetaCyc_GH35_1432_MONOMER

167. MNXR23888_i, EC 1.1.1.100
   H(+) + a 3-oxo-petroslinoyl-[acp] + NADPH <-> a (R)-3-hydroxypetroselinoyl-[acp] + NADP(+)  (intracellular)
   Genes: MetaCyc_GH35_2971_MONOMER

168. MNXR64035_i, EC 1.1.1.100
   H(+) + a cis-delta9-3-oxo-C28:1-[acp] + NADPH <-> a cis-delta9-3-hydroxyC28:1-[acp] + NADP(+)  (intracellular)
   Genes: MetaCyc_GH35_2971_MONOMER

169. MNXR64091_i, EC 1.1.1.100
   H(+) + a cis,cis-delta19,31-3-oxo-C50:2-[acp] + NADPH <-> a cis,cis-delta19,31-3-hydroxyC50:2-[acp] + NADP(+)  (intracellular)
   Genes: MetaCyc_GH35_2971_MONOMER

170. MNXR5632_i, EC 1.1.1.-, 1.1.1.42
   H(+) + oxalatosuccinate(3-) + NADPH <-> D-threo-isocitrate(3-) + NADP(+)  (intracellular)
   Genes: MetaCyc_GH35_2346_MONOMER or MetaCyc_GH35_1739_MONOMER

171. MNXR3069_i, EC 1.1.1.42
   D-threo-isocitrate(3-) + NADP(+) <-> CO(2) + 2-oxoglutarate + NADPH  (intracellular)
   Genes: MetaCyc_GH35_2346_MONOMER or MetaCyc_GH35_1739_MONOMER

172. dTDP-4-amino-4,6-dideoxy-D-galactose:2-oxoglutarate aminotransferase, EC 2.6.1.-, 2.6.1.59
   dTDP-4-amino-4,6-dideoxy-D-galactose + 2-oxoglutarate <-> dTDP-4-dehydro-6-deoxy-alpha-D-glucose + L-glutamate  (intracellular)
   Genes: MetaCyc_GH35_3012_MONOMER

173. MNXR37935_i, EC 6.3.2.17
   a 5,10-methylene-tetrahydrofolate + ATP + L-glutamate <-> a 5,10-methylene-tetrahydrofolate + ADP + phosphate  (intracellular)
   Genes: MetaCyc_GH35_2729_MONOMER

174. MNXR37110_i, EC 6.3.2.17
   ATP + an N10-formyl-tetrahydrofolate + L-glutamate <-> ADP + an N10-formyl-tetrahydrofolate + phosphate  (intracellular)
   Genes: MetaCyc_GH35_2729_MONOMER

175. MNXR22733_i, EC 3.5.4.9
   5,10-methenyl-tetrahydropteroyl-[γ-Glu](n) + H2O <-> an N10-formyl-tetrahydrofolate  (intracellular)
   Genes: MetaCyc_GH35_2743_MONOMER

176. MNXR37108_i, EC 6.3.2.17
   a tetrahydrofolate-glutamate + ATP + L-glutamate <-> a tetrahydrofolate-glutamate + ADP + phosphate  (intracellular)
   Genes: MetaCyc_GH35_2729_MONOMER

177. MNXR62712_i, EC 2.6.1.-
   H(+) + 2-oxoglutarate + an aminated amine donor <-> L-glutamate + a deaminated amine donor  (intracellular)

178. MNXR63001_i
   L-glutamate + N-acetylglutaminylglutamine amide <-> L-glutamine zwitterion + N-acetylglutaminylglutamine  (intracellular)
   Genes: MetaCyc_GH35_2480_MONOMER

179. MNXR63000_i
   H(+) + CoA + H2O + N-acetylglutaminylglutamine <-> acetyl-CoA(4-) + 2 L-glutamine zwitterion  (intracellular)

180. MNXR61851_i, EC 2.3.1.9
   CoA + acetoacetyl-CoA <-> 2 acetyl-CoA(4-)  (intracellular)
   Genes: MetaCyc_GH35_391_MONOMER or MetaCyc_GH35_82_MONOMER or MetaCyc_GH35_1611_MONOMER

181. MNXR62028_i, EC 2.3.1.9
   CoA + 2-methylacetoacetyl-CoA(4-) <-> acetyl-CoA(4-) + propanoyl-CoA  (intracellular)
   Genes: MetaCyc_GH35_391_MONOMER or MetaCyc_GH35_82_MONOMER or MetaCyc_GH35_1611_MONOMER

182. MNXR62625_i, EC 2.3.1.9
   CoA + β-ketovaleryl-CoA <-> acetyl-CoA(4-) + propanoyl-CoA  (intracellular)
   Genes: MetaCyc_GH35_391_MONOMER or MetaCyc_GH35_82_MONOMER or MetaCyc_GH35_1611_MONOMER

183. MNXR62675_i, EC 1.2.1.-
   H(+) + NADH(2-) + propanoyl-CoA <-> CoA + NAD(+) + propanal  (intracellular)

184. Secondary_alcohol:NAD+ oxidoreductase, EC 1.1.1.1, 1.1.1.-
   H(+) + NADH(2-) + ketone <-> a secondary alcohol + NAD(+)  (intracellular)
   Genes: MetaCyc_GH35_2560_MONOMER

185. L-Histidinol:NAD+ oxidoreductase, EC 1.1.1.23
   3 H(+) + 2 NADH(2-) + L-histidine zwitterion <-> L-histidinol(1+) + H2O + 2 NAD(+)  (intracellular)
   Genes: MetaCyc_GH35_753_MONOMER

186. MNXR64148_i, EC 1.2.1.-
   H2O + fatty aldehyde + NAD(+) <-> 2 H(+) + NADH(2-) + a straight chain 2,3,4-saturated fatty acid  (intracellular)

187. MNXR64149_i, EC 6.2.1.-
   diphosphate(3-) + AMP + a straight chain 2,3,4-saturated fatty acyl CoA <-> CoA + ATP + a straight chain 2,3,4-saturated fatty acid  (intracellular)

188. Hydrogen:NAD+ oxidoreductase, EC 1.12.1.2, 1.8.1.15
   H(+) + NADH(2-) <-> NAD(+) + H2  (intracellular)
   Genes: MetaCyc_GH35_509_MONOMER or MetaCyc_GH35_510_MONOMER

189. MNXR62576_i
   2 H(+) + a reduced hydrogenase 3 <-> an oxidized hydrogenase 3 + H2  (intracellular)
   Genes: MetaCyc_GH35_509_MONOMER or MetaCyc_GH35_510_MONOMER

190. MNXR22038_i
   H(+) + a reduced hydrogenase 3 + CO(2) <-> an oxidized hydrogenase 3 + formate  (intracellular)
   Genes: MetaCyc_GH35_3948_MONOMER or MetaCyc_GH35_3949_MONOMER or MetaCyc_GH35_3950_MONOMER

191. GTP 7,8-8,9-dihydrolase, EC 3.5.4.16
   H2O + GTP <-> H(+) + formate + 7,8-dihydroneopterin 3'-triphosphate(4-)  (intracellular)
   Genes: MetaCyc_GH35_2017_MONOMER

192. MNXR37985_i
   H2O + 4-deoxy-4-formamido-α-L-arabinopyranosyl ditrans,octacis-undecaprenyl phosphate <-> 4-amino-4-deoxy-alpha-L-arabinopyranosyl ditrans,octacis-undecaprenyl phosphate + formate  (intracellular)

193. MNXR63857_i, EC 2.4.2.43
   2 4-amino-4-deoxy-alpha-L-arabinopyranosyl ditrans,octacis-undecaprenyl phosphate + Kdo2-lipid A(6-) <-> (beta-L-Ara4N)2-(KDO)2-lipid A(2-) + 2 ditrans,octacis-undecaprenyl phosphate  (intracellular)
   Genes: MetaCyc_GH35_1409_MONOMER

194. MNXR63867_i, EC 2.7.8.30
   UDP + 4-deoxy-4-formamido-α-L-arabinopyranosyl ditrans,octacis-undecaprenyl phosphate <-> UDP-4-deoxy-4-formamido-beta-L-arabinose + ditrans,octacis-undecaprenyl phosphate  (intracellular)

195. MNXR37391_i, EC 2.7.8.13
   ditrans,octacis-undecaprenyl phosphate + UDP-N-acetylmuramoyl-L-alanyl-γ-D-glutamyl-L-lysyl-D-alanine <-> N-acetylmuramoyl-L-alanyl-γ-D-glutamyl-L-lysyl- D-alanyl-diphosphoundecaprenol + UMP(2-)  (intracellular)
   Genes: MetaCyc_GH35_3962_MONOMER

196. MNXR62354_i, EC 2.4.1.227
   H(+) + N-acetylmuramoyl-L-alanyl-D-glutamyl-L-lysyl-D-alanine-diphosphoundecaprenyl-N-acetylglucosamine + UDP <-> N-acetylmuramoyl-L-alanyl-γ-D-glutamyl-L-lysyl- D-alanyl-diphosphoundecaprenol + UDP-N-acetyl-alpha-D-glucosamine(2-)  (intracellular)
   Genes: MetaCyc_GH35_3965_MONOMER

197. UDP-N-acetyl-D-glucosamine:undecaprenyl-phosphate N-acetyl-D-glucosamine phosphotransferase, EC 2.7.8.33
   UDP-N-acetyl-alpha-D-glucosamine(2-) + ditrans,octacis-undecaprenyl phosphate <-> N-acetyl-D-glucosaminyldiphospho-ditrans,octacis-undecaprenol + UMP(2-)  (intracellular)
   Genes: MetaCyc_GH35_4490_MONOMER

198. MNXR62269_i, EC 2.7.8.-
   UDP-N-acetylmuramoyl-L-alanyl-D-glutamyl-6-carboxy-L-lysyl-D-alanyl-D-alanine + trans,octacis-decaprenyl phosphate <-> N-acetylmuramoyl-pentapeptide-diphospho-decaprenol + UMP(2-)  (intracellular)
   Genes: MetaCyc_GH35_3962_MONOMER

199. MNXR62270_i, EC 2.4.1.227
   H(+) + N-acetylglucosamine--N-acetylmuramyl-(pentapeptide) pyrophosphoryl-decaprenol + UDP <-> N-acetylmuramoyl-pentapeptide-diphospho-decaprenol + UDP-N-acetyl-alpha-D-glucosamine(2-)  (intracellular)
   Genes: MetaCyc_GH35_3965_MONOMER

200. RXN-14025
   UMP(2-) + H2O <-> uridine + phosphate  (intracellular)
   Genes: MetaCyc_GH35_1690_MONOMER or MetaCyc_GH35_809_MONOMER or MetaCyc_GH35_2095_MONOMER

201. MNXR6175_i, EC 3.2.2.3
   H2O + uridine <-> uracil + aldehydo-D-ribose  (intracellular)

202. MNXR24172_i, EC 3.2.2.1
   H2O + guanosine <-> aldehydo-D-ribose + guanine  (intracellular)

203. MNXR22786_i
   H(+) + ribose-1-arsenate + dihydrolipoate <-> lipoate + aldehydo-D-ribose + arsenite(1-)  (intracellular)
   Genes: MetaCyc_GH35_4428_MONOMER

204. MNXR24255_i
   beta-D-ribose <-> aldehydo-D-ribose  (intracellular)

205. MNXR5507_i, EC 3.2.2.-
   H2O + cytidine <-> aldehydo-D-ribose + cytosine  (intracellular)

206. MNXR20082_i, EC 3.2.2.7
   H2O + adenosine <-> adenine + aldehydo-D-ribose  (intracellular)

207. MNXR24120_i, EC 2.4.99.17
   2 H(+) + an epoxyqueuosine34 in tRNA + adenine + L-methionine zwitterion <-> a 7-aminomethyl-7-deazaguanosine34 in tRNA + S-adenosyl-L-methionine  (intracellular)
   Genes: MetaCyc_GH35_1422_MONOMER

208. MNXR63854_i, EC 2.4.2.29
   7-ammoniomethyl-7-deazaguanine + a guanine34 in tRNA <-> a 7-aminomethyl-7-deazaguanosine34 in tRNA + guanine  (intracellular)
   Genes: MetaCyc_GH35_1424_MONOMER or MetaCyc_GH35_2550_MONOMER

209. MNXR62085_i, EC 2.4.2.29
   H(+) + queuine + a guanine34 in tRNA <-> guanine + queuosine at position 34 of a tRNA  (intracellular)
   Genes: MetaCyc_GH35_1424_MONOMER or MetaCyc_GH35_2550_MONOMER

210. MNXR49556_i
   an epoxyqueuosine34 in tRNA <-> queuosine at position 34 of a tRNA  (intracellular)
   Genes: MetaCyc_GH35_3074_MONOMER

211. MNXR49040_i, EC 2.8.1.6
   H(+) + biotin + 2 5'-deoxyadenosine + 2 L-methionine zwitterion + an unsulfurated sulfur acceptor <-> dethiobiotin(1-) + 2 S-adenosyl-L-methionine + S-sulfanyl-[acceptor]  (intracellular)
   Genes: MetaCyc_GH35_3652_MONOMER

212. MNXR49618_i
   an L-cysteine desulfurase + S-sulfanyl-[acceptor] <-> an [L-cysteine desulfurase]-S-sulfanyl-L-cysteine + a sulfur acceptor  (intracellular)
   Genes: MetaCyc_GH35_623_MONOMER

213. MNXR24160_i, EC 2.8.1.7
   L-cysteine zwitterion + an L-cysteine desulfurase <-> L-alanine zwitterion + an [L-cysteine desulfurase]-S-sulfanyl-L-cysteine  (intracellular)
   Genes: MetaCyc_GH35_623_MONOMER

214. MNXR22265_i
   AMP + an L-cysteine desulfurase + a thiocarboxy-adenylated-[ThiS-Protein] <-> an [L-cysteine desulfurase]-S-sulfanyl-L-cysteine + a carboxy-adenylated-[ThiS sulfur-carrier protein]  (intracellular)

215. MNXR24016_i
   a ThiI sulfur-carrier protein + AMP + a thiocarboxy-adenylated-[ThiS-Protein] <-> a [ThiI sulfur-carrier protein]-S-sulfanylcysteine + a carboxy-adenylated-[ThiS sulfur-carrier protein]  (intracellular)

216. MNXR49832_i, EC 2.8.1.7
   L-cysteine zwitterion + a [ThiI sulfur-carrier protein]-L-cysteine <-> a [ThiI sulfur-carrier protein]-S-sulfanylcysteine + L-alanine zwitterion  (intracellular)
   Genes: MetaCyc_GH35_623_MONOMER

217. MNXR62633_i, EC 2.8.1.7
   H(+) + L-cysteine zwitterion + a sulfur acceptor <-> L-alanine zwitterion + S-sulfanyl-[acceptor]  (intracellular)
   Genes: MetaCyc_GH35_623_MONOMER

218. MNXR49860_i, EC 2.8.1.-
   H(+) + S-adenosyl-L-homocysteine + 5'-deoxyadenosine + L-methionine zwitterion + an unsulfurated sulfur acceptor + 2-methylthio-N-6-isopentyl adenosine-37 tRNA <-> 2 S-adenosyl-L-methionine + N-6-isopentyl adenosine-37 tRNA + S-sulfanyl-[acceptor]  (intracellular)
   Genes: MetaCyc_GH35_1626_MONOMER

219. MNXR6043_i, EC 2.1.1.107
   S-adenosyl-L-homocysteine + precorrin-2(7-) <-> S-adenosyl-L-methionine + precorrin-1(8-)  (intracellular)
   Genes: MetaCyc_GH35_2445_MONOMER or MetaCyc_GH35_4245_MONOMER

220. S-adenosyl-L-methionine:uroporphyrinogen-III C-methyltransferase, EC 2.1.1.107
   H(+) + S-adenosyl-L-homocysteine + precorrin-1(8-) <-> S-adenosyl-L-methionine + uroporphyrinogen III(8-)  (intracellular)

221. MNXR1632_i, EC 2.1.1.64
   H(+) + S-adenosyl-L-homocysteine + ubiquinol-8 <-> S-adenosyl-L-methionine + 3-demethylubiquinol-8  (intracellular)
   Genes: MetaCyc_GH35_3434_MONOMER

222. S-adenosyl-L-methionine:tRNA 5-methylaminomethyl-2-thiouridine methyltransferase, EC 2.1.1.61
   H(+) + S-adenosyl-L-homocysteine + tRNA containing 5-methylaminomethyl-2-thiouridylate <-> S-adenosyl-L-methionine + a tRNA containing 5-aminomethyl-2-thiouridine  (intracellular)
   Genes: MetaCyc_GH35_2503_MONOMER

223. MNXR5286_i, EC 2.1.1.107
   H(+) + 2 S-adenosyl-L-homocysteine + precorrin-2(7-) <-> 2 S-adenosyl-L-methionine + uroporphyrinogen III(8-)  (intracellular)
   Genes: MetaCyc_GH35_2445_MONOMER or MetaCyc_GH35_4245_MONOMER

224. MNXR19361_i, EC 2.1.1.77
   H(+) + S-adenosyl-L-homocysteine + a protein L-β-isoaspartate α-methyl ester <-> S-adenosyl-L-methionine + a [protein]-L-β-isoaspartate  (intracellular)
   Genes: MetaCyc_GH35_2234_MONOMER

225. MNXR37816_i, EC 2.1.1.131
   H(+) + S-adenosyl-L-methionine + cobalt-precorrin-3 <-> S-adenosyl-L-homocysteine + cobalt-precorrin-4  (intracellular)
   Genes: MetaCyc_GH35_2074_MONOMER

226. MNXR24845_i, EC 2.1.1.33
   S-adenosyl-L-homocysteine + N7-methylguanine46 in tRNA <-> guanine46 in tRNA + S-adenosyl-L-methionine  (intracellular)
   Genes: MetaCyc_GH35_3982_MONOMER

227. MNXR57541_i, EC 2.1.1.221
   H(+) + S-adenosyl-L-homocysteine + N1-methylguanine9 in tRNA <-> guanine9 in tRNA + S-adenosyl-L-methionine  (intracellular)
   Genes: MetaCyc_GH35_2070_MONOMER

228. MNXR57578_i, EC 4.1.99.19
   2 H(+) + 2-iminoacetate + 5'-deoxyadenosine + L-methionine zwitterion + 4-methylphenol + an oxidized electron acceptor <-> S-adenosyl-L-methionine + AH2 + L-tyrosine zwitterion  (intracellular)

229. MNXR63289_i
   H(+) + 2-acetyllactate + an oxidized electron acceptor <-> CO(2) + butane-2,3-dione + AH2  (intracellular)

230. formate:acceptor oxidoreductase, EC 1.1.99.33
   H(+) + formate + an oxidized electron acceptor <-> CO(2) + AH2  (intracellular)
   Genes: MetaCyc_GH35_3948_MONOMER or MetaCyc_GH35_3949_MONOMER or MetaCyc_GH35_3950_MONOMER

231. MNXR63676_i
   AH2 + benzoylsuccinyl-CoA <-> 2-carboxymethyl-3-hydroxyphenylpropionyl-CoA + an oxidized electron acceptor  (intracellular)
   Genes: MetaCyc_GH35_390_MONOMER

232. MNXR62680_i, EC 1.3.99.-
   AH2 + (2E)-3-[(3aS,4S,5R,7aS)-5-hydroxy-7a-methyl-1-oxo-octahydro-1H-inden-4-yl]prop-2-enoyl-CoA <-> 5-hydroxy-3-[(3aS,4S,5R,7aS)-7a-methyl-1,5-dioxo-octahydro-1H-inden-4-yl]propanoyl-CoA + an oxidized electron acceptor  (intracellular)

233. MNXR22342_i, EC 1.1.1.145
   H(+) + NADPH + 3-[(3aS,4S,7aS)-7a-methyl-1,5-dioxo-octahydro-1H-inden-4-yl]propanoyl-CoA <-> 5-hydroxy-3-[(3aS,4S,5R,7aS)-7a-methyl-1,5-dioxo-octahydro-1H-inden-4-yl]propanoyl-CoA + NADP(+)  (intracellular)

234. MNXR19616_i, EC 1.1.1.100
   H(+) + NADPH + a 3-oxoacyl-[acp] <-> NADP(+) + a (3R)-3-hydroxyacyl-[acyl-carrier protein]  (intracellular)
   Genes: MetaCyc_GH35_2971_MONOMER

235. MNXR19611_i, EC 4.2.1.59
   H2O + a trans-2-enoyl-[acyl-carrier protein] <-> a (3R)-3-hydroxyacyl-[acyl-carrier protein]  (intracellular)

236. RXN-14014
   (4S)-4-hydroxy-2,3,4,5-tetrahydro-(2S)-dipicolinate + NADPH + H(+) <-> (S)-2,3,4,5-tetrahydrodipicolinate(2-) + NADP(+) + H2O  (intracellular)
   Genes: MetaCyc_GH35_4238_MONOMER or MetaCyc_GH35_4272_MONOMER

237. MNXR64058_i, EC 1.1.1.100
   H(+) + a cis,cis-delta5,17-3-oxo-C36:2-[acp] + NADPH <-> a cis,cis-delta5,17-3-hydroxyC36:2[acp] + NADP(+)  (intracellular)
   Genes: MetaCyc_GH35_2971_MONOMER

238. MNXR24442_i, EC 1.1.1.100
   NADPH + a 3-oxo-behenoyl-[acp] <-> NADP(+) + a (R)-3-hydroxybehenoyl-[acp]  (intracellular)
   Genes: MetaCyc_GH35_2971_MONOMER

239. MNXR64021_i, EC 1.1.1.100
   H(+) + a cis-delta11-3-oxo-C30:1-[acp] + NADPH <-> a cis-delta11-3-hydroxyC30:1-[acp] + NADP(+)  (intracellular)
   Genes: MetaCyc_GH35_2971_MONOMER

240. MNXR21508_i, EC 1.3.1.10
   H(+) + an enoylglutaryl-[acp] methyl ester + NADPH <-> a glutaryl-[acp] methyl ester + NADP(+)  (intracellular)

241. MNXR37413_i, EC 2.3.1.41
   a 3-oxo-pimelyl-[acp] methyl ester + CO(2) + holo-[acyl-carrier protein] <-> a glutaryl-[acp] methyl ester + a malonyl-[acp]  (intracellular)
   Genes: MetaCyc_GH35_5_MONOMER or MetaCyc_GH35_2973_MONOMER

242. MNXR64009_i, EC 2.3.1.41
   a cis-delta17-C36:1-[acp] + a malonyl-[acp] <-> a cis-delta19-3-oxo-C38:1-[acp] + CO(2) + holo-[acyl-carrier protein]  (intracellular)
   Genes: MetaCyc_GH35_5_MONOMER or MetaCyc_GH35_2973_MONOMER

243. MNXR64012_i, EC 1.1.1.100
   H(+) + a cis-delta19-3-oxo-C38:1-[acp] + NADPH <-> a cis-delta19-3-hydroxyC38:1-[acp] + NADP(+)  (intracellular)
   Genes: MetaCyc_GH35_2971_MONOMER

244. MNXR21506_i, EC 1.1.1.100
   H(+) + a 3-oxo-glutaryl-[acp] methyl ester + NADPH <-> a 3R-hydroxyglutaryl-[acp] methyl ester + NADP(+)  (intracellular)

245. MNXR21507_i, EC 4.2.1.59
   a 3R-hydroxyglutaryl-[acp] methyl ester <-> an enoylglutaryl-[acp] methyl ester + H2O  (intracellular)

246. MNXR62701_i
   H(+) + NADPH + selenodiglutathione(2-) <-> H(+) + NADP(+) + glutathione + glutathioselenol(1-)  (intracellular)

247. MNXR62703_i
   H(+) + NADPH + glutathioselenol(1-) <-> NADP(+) + glutathione + hydrogen selenide  (intracellular)

248. MNXR20437_i, EC 2.5.1.18
   glutathione + RX <-> HX + a glutathione-toxin conjugate  (intracellular)
   Genes: MetaCyc_GH35_3576_MONOMER or MetaCyc_GH35_3595_MONOMER

249. MNXR61974_i, EC 2.5.1.18
   H(+) + 2,4-dinitrophenyl-S-glutathione + Cl(-) <-> 1-chloro-2,4-dinitrobenzene + glutathione  (intracellular)
   Genes: MetaCyc_GH35_3576_MONOMER or MetaCyc_GH35_3595_MONOMER

250. MNXR24790_i
   elemental sulfur + glutathione <-> S-sulfanylglutathionate(1-)  (intracellular)

251. MNXR37333_i
   2 H(+) + 2 S-sulfanylglutathionate(1-) <-> bisorganyltrisulfane + hydrogen sulfide  (intracellular)

252. MNXR37787_i
   H(+) + poly(sulfide) macromolecule <-> elemental sulfur + hydrogen sulfide  (intracellular)

253. MNXR63485_i, EC 1.97.1.3
   AH2 + poly(sulfide) macromolecule <-> poly(sulfide) macromolecule + hydrogen sulfide + an oxidized electron acceptor  (intracellular)
   Genes: MetaCyc_GH35_854_MONOMER or MetaCyc_GH35_879_MONOMER or MetaCyc_GH35_1816_MONOMER or MetaCyc_GH35_1975_MONOMER or MetaCyc_GH35_2554_MONOMER or MetaCyc_GH35_3323_MONOMER

254. hydrogen:(acceptor) oxidoreductase, EC 1.12.1.2, 1.12.2.1, 1.12.99.6
   AH2 <-> an oxidized electron acceptor + H2  (intracellular)
   Genes: MetaCyc_GH35_509_MONOMER or MetaCyc_GH35_510_MONOMER or MetaCyc_GH35_511_MONOMER

255. NADH:acceptor oxidoreductase, EC 1.6.99.3, 1.6.99.5
   H(+) + NADH(2-) + an oxidized electron acceptor <-> AH2 + NAD(+)  (intracellular)
   Genes: MetaCyc_GH35_4411_MONOMER or MetaCyc_GH35_444_MONOMER or MetaCyc_GH35_445_MONOMER or MetaCyc_GH35_446_MONOMER or MetaCyc_GH35_1384_MONOMER or MetaCyc_GH35_1385_MONOMER or MetaCyc_GH35_1386_MONOMER or MetaCyc_GH35_1390_MONOMER or MetaCyc_GH35_1391_MONOMER or MetaCyc_GH35_1393_MONOMER or MetaCyc_GH35_1396_MONOMER or MetaCyc_GH35_1397_MONOMER or MetaCyc_GH35_1398_MONOMER or MetaCyc_GH35_1400_MONOMER or MetaCyc_GH35_3849_MONOMER or MetaCyc_GH35_3850_MONOMER or MetaCyc_GH35_3853_MONOMER or MetaCyc_GH35_4410_MONOMER

256. MNXR61938_i, EC 6.5.1.2
   DNA + NAD(+) + (deoxynucleotides)(m) <-> AMP + beta-nicotinamide D-ribonucleotide + (deoxynucleotides)(m)  (intracellular)
   Genes: MetaCyc_GH35_841_MONOMER or MetaCyc_GH35_940_MONOMER or MetaCyc_GH35_733_MONOMER

257. MNXR61937_i, EC 6.5.1.1
   diphosphate(3-) + AMP + deoxyribonucleotide <-> deoxyribonucleotide + ATP + (deoxynucleotides)(m)  (intracellular)
   Genes: MetaCyc_GH35_841_MONOMER or MetaCyc_GH35_940_MONOMER or MetaCyc_GH35_4368_MONOMER

258. MNXR21331_i, EC 1.1.1.35
   H(+) + NADH(2-) + 4-hydroxybenzoyl-acetyl-CoA <-> 3-(4-hydroxyphenyl)-3-hydroxy-propionyl-CoA + NAD(+)  (intracellular)
   Genes: MetaCyc_GH35_390_MONOMER

259. MNXR21330_i, EC 4.2.1.17
   H2O + 4-coumaroyl-CoA <-> 3-(4-hydroxyphenyl)-3-hydroxy-propionyl-CoA  (intracellular)
   Genes: MetaCyc_GH35_2114_MONOMER or MetaCyc_GH35_2303_MONOMER or MetaCyc_GH35_2324_MONOMER or MetaCyc_GH35_3937_MONOMER

260. MNXR22320_i, EC 1.1.1.35
   H(+) + NADH(2-) + 3,24-dioxocholest-4-en-26-oyl-CoA <-> NAD(+) + 24-hydroxy-3-oxocholest-4-en-26-oyl-CoA  (intracellular)
   Genes: MetaCyc_GH35_390_MONOMER

261. (S)-3-methyl-2-oxopentanoate:NAD+ 2-oxidoreductase (CoA-methylbutanoylating), EC 1.2.1.-, 1.2.1.25
   CoA + (S)-3-methyl-2-oxovalerate + NAD(+) <-> NADH(2-) + CO(2) + 2-methylbutanoyl-CoA  (intracellular)
   Genes: MetaCyc_GH35_2129_MONOMER

262. MNXR37192_i, EC 2.3.1.168
   2-methylbutanoyl-CoA + an [apo BCAA dehydrogenase E2 protein] N6-dihydrolipoyl-L-lysine <-> [lipoamide acyltransferase] N6-S-[2-methylbutanoyl]dihydrolipoyl-L-lysine + CoA  (intracellular)

263. MNXR20554_i, EC 1.2.4.4
   (S)-3-methyl-2-oxovalerate + an [apo BCAA dehydrogenase E2 protein] N6-lipoyl-L-lysine <-> [lipoamide acyltransferase] N6-S-[2-methylbutanoyl]dihydrolipoyl-L-lysine + CO(2)  (intracellular)
   Genes: MetaCyc_GH35_2124_MONOMER

264. MNXR61463_i, EC 1.2.4.4
   H(+) + 3-methyl-2-oxobutanoate + an [apo BCAA dehydrogenase E2 protein] N6-lipoyl-L-lysine <-> an [apo BCAA dehydrogenase E2 protein] N6-S-[2-methylpropanoyl]dihydrolipoyl-L-lysine + CO(2)  (intracellular)
   Genes: MetaCyc_GH35_2124_MONOMER

265. MNXR19382_i, EC 2.3.1.168
   isobutyryl-CoA + an [apo BCAA dehydrogenase E2 protein] N6-dihydrolipoyl-L-lysine <-> an [apo BCAA dehydrogenase E2 protein] N6-S-[2-methylpropanoyl]dihydrolipoyl-L-lysine + CoA  (intracellular)

266. MNXR20389_i, EC 1.4.4.2
   glycine + a [glycine-cleavage complex H protein] N6-lipoyl-L-lysine <-> a [glycine-cleavage complex H protein] N6-aminomethyldihydrolipoyl-L-lysine + CO(2)  (intracellular)
   Genes: MetaCyc_GH35_2745_MONOMER or MetaCyc_GH35_2747_MONOMER or MetaCyc_GH35_2748_MONOMER

267. MNXR63792_i, EC 2.3.1.41
   H(+) + a butyryl-[acp] + malonyl-CoA <-> CoA + CO(2) + a 3-oxo-hexanoyl-[acp]  (intracellular)
   Genes: MetaCyc_GH35_2969_MONOMER or MetaCyc_GH35_4097_MONOMER or MetaCyc_GH35_4098_MONOMER or MetaCyc_GH35_5_MONOMER or MetaCyc_GH35_2973_MONOMER

268. MNXR37880_i, EC 2.3.1.41
   CO(2) + a 3-oxo-hexanoyl-[acp] + holo-[acyl-carrier protein] <-> a butyryl-[acp] + a malonyl-[acp]  (intracellular)
   Genes: MetaCyc_GH35_2969_MONOMER or MetaCyc_GH35_4097_MONOMER or MetaCyc_GH35_4098_MONOMER

269. MNXR23948_i, EC 1.3.1.9
   H(+) + NADH(2-) + a crotonyl-[acp] <-> a butyryl-[acp] + NAD(+)  (intracellular)

270. MNXR20330_i, EC 1.3.1.9
   H(+) + NADH(2-) + a trans-2-enoyl-[acyl-carrier protein] <-> a 2,3,4-saturated fatty acyl-[acp] + NAD(+)  (intracellular)

271. MNXR36837_i, EC 2.3.1.41
   CO(2) + a 3-oxoacyl-[acp] + holo-[acyl-carrier protein] <-> a 2,3,4-saturated fatty acyl-[acp] + a malonyl-[acp]  (intracellular)
   Genes: MetaCyc_GH35_5_MONOMER or MetaCyc_GH35_2973_MONOMER

272. MNXR64020_i, EC 2.3.1.41
   a cis-delta11-3-oxo-C30:1-[acp] + CO(2) + holo-[acyl-carrier protein] <-> a cis-delta9-C28:1-[acp] + a malonyl-[acp]  (intracellular)
   Genes: MetaCyc_GH35_5_MONOMER or MetaCyc_GH35_2973_MONOMER

273. MNXR37931_i
   a cis-Δ3-decenoyl-[acp] + a malonyl-[acp] <-> a 3-oxo-cis-Δ5-dodecenoyl-[acp] + CO(2) + holo-[acyl-carrier protein]  (intracellular)
   Genes: MetaCyc_GH35_2969_MONOMER

274. MNXR24130_i, EC 1.1.1.100
   H(+) + a 3-oxo-cis-Δ5-dodecenoyl-[acp] + NADPH <-> a 3R-hydroxy cis Δ5-dodecenoyl-[acp] + NADP(+)  (intracellular)
   Genes: MetaCyc_GH35_2971_MONOMER

275. MNXR24131_i, EC 4.2.1.59
   a trans-Δ3-cis-Δ5-dodecenoyl-[acp] + H2O <-> a 3R-hydroxy cis Δ5-dodecenoyl-[acp]  (intracellular)

276. MNXR63284_i, EC 1.1.1.36
   H(+) + NADPH + acetoacetyl-CoA <-> (R)-3-hydroxybutanoyl-CoA(4-) + NADP(+)  (intracellular)
   Genes: MetaCyc_GH35_2971_MONOMER

277. MNXR64025_i, EC 1.1.1.100
   H(+) + a cis,cis-delta17,35-3-oxo-C54:2-[acp] + NADPH <-> a cis,cis-delta17,35-3-hydroxyC54:2-[acp] + NADP(+)  (intracellular)
   Genes: MetaCyc_GH35_2971_MONOMER

278. MNXR64024_i, EC 1.1.1.100
   H(+) + a cis,cis-delta5,23-3-oxo-C42:2-[acp] + NADPH <-> a cis,cis-delta5,23-3-hydroxyC42:2-[acp] + NADP(+)  (intracellular)
   Genes: MetaCyc_GH35_2971_MONOMER

279. MNXR23882_i, EC 1.1.1.100
   H(+) + NADPH + a 3-oxo-palmitoyl-[acp] <-> an (R)-3-hydroxypalmitoyl-[acp] + NADP(+)  (intracellular)
   Genes: MetaCyc_GH35_2971_MONOMER

280. MNXR20008_i, EC 4.2.1.59
   H2O + a trans hexadecenoyl-[acp] <-> an (R)-3-hydroxypalmitoyl-[acp]  (intracellular)

281. MNXR62989_i, EC 1.1.1.100
   H(+) + NADPH + 3-oxo-docosapentaenoyl-CoA <-> NADP(+) + 3-hydroxy-docosapentaenoyl-CoA  (intracellular)
   Genes: MetaCyc_GH35_2971_MONOMER

282. RXN0-7021
   2-dehydro-L-idonate + NADPH + H(+) <-> L-idonate + NADP(+)  (intracellular)
   Genes: MetaCyc_GH35_2107_MONOMER

283. RXN0-7020
   2,5-didehydro-D-gluconate + NADPH + H(+) <-> 2-dehydro-L-idonate + NADP(+)  (intracellular)
   Genes: MetaCyc_GH35_1953_MONOMER

284. MNXR64017_i, EC 1.1.1.100
   H(+) + a cis,cis-delta15,33-3-oxo-C52:2-[acp] + NADPH <-> a cis,cis-delta15,33-3-hydroxy C52:2-[acp] + NADP(+)  (intracellular)
   Genes: MetaCyc_GH35_2971_MONOMER